Inositol phosphate metabolism in an organism or community that the file does not name
Subsystem of 1101 (emmaatlls/git_repository_emma), a genome-scale metabolic model of an organism or community that the file does not name. It holds 3 reactions and 4 genes.
The model file names no subsystems; reactions are grouped by the subsystem or pathway that their identifiers have in BiGG, VMH, KEGG or MetaCyc, so a group may be only a fragment of its pathway.

1. Myo Inositol 1 phosphate synthase (MI1PS), EC 5.5.1.4
   D-Glucose 6-phosphate => 1D-myo-Inositol 1-phosphate  (cytosol)
   Genes: HAOEBK_01583
   MetaNetX MNXR101571

2. 1D-myo-inositol-3-phosphate lyase (isomerizing) (MI3PS), EC 5.5.1.4
   D-Glucose 6-phosphate <=> 1D-myo-Inositol 3-phosphate  (cytosol)
   Rhea 10716, 10717; KEGG R07324; MetaNetX MNXR101575

3. 1D-myo-Inositol 3-phosphate phosphohydrolase (MI3PP), EC 3.1.3.25
   H2O + 1D-myo-Inositol 3-phosphate => Myo-Inositol + Phosphate  (cytosol)
   Genes: HAOEBK_01393 or HAOEBK_03655 or HAOEBK_04610
   Rhea 30739, 30740; KEGG R01187; MetaNetX MNXR101574

Genes: HAOEBK_01583, HAOEBK_01393, HAOEBK_03655, HAOEBK_04610